Gut microbiome atlas model msp_1101: Chlorocyclohexane and chlorobenzene degradation
Organism: [Firmicutes] bacterium CAG:631 (metagenomic species pangenome msp_1101)
4 reactions.
The model file names no subsystems; reactions are grouped by the subsystem or pathway that their identifiers have in BiGG, VMH, KEGG or MetaCyc, so a group may be only a fragment of its pathway.

reaction | equation | compartment | EC | gene rule | PMID
1,3,4,6-Tetrachloro-1,4-cyclohexadiene chlorohydrolase | H2O + 1,3,4,6-Tetrachloro-1,4-cyclohexadiene ⇌ H+ + Cl- + 2,4,5-Trichloro-2,5-cyclohexadiene-1-ol | cytosol | 3.8.1.5 | - | -
rxn03671 | H2O + 2,4,5-Trichloro-2,5-cyclohexadiene-1-ol ⇌ H+ + Cl- + 2,5-Dichloro-2,5-cyclohexadiene-1,4-diol | cytosol | 3.8.1.5 | - | -
beta-hexachlorocyclohexane halidohydrolase | H2O + beta-BHC ⇌ H+ + Cl- + beta-2,3,4,5,6-Pentachlorocyclohexanol | cytosol | 3.8.1.5 | - | -
beta-2,3,4,5,6-Pentachlorocyclohexanol halidohydrolase | H2O + beta-2,3,4,5,6-Pentachlorocyclohexanol ⇌ H+ + Cl- + beta-2,3,5,6-Tetrachloro-1,4-cyclohexanediol | cytosol | 3.8.1.5 | - | -